A KEGG organism pathway
Organism: Yersinia pseudotuberculosis MD67 (Prokaryotes > Bacteria > Enterobacteria > Yersinia)
Derived from the reference map by orthology, which does not show that the pathway is active here.

## Reaction sequence 1
Step 1: L-Valine <=> 3-Methyl-2-oxobutanoic acid. L-Valine + 2-Oxoglutarate <=> 3-Methyl-2-oxobutanoic acid + L-Glutamate (R01214, EC 2.6.1.42). Catalysed by branched-chain amino acid aminotransferase: ilvE (BZ21_3485).
Step 2: 3-Methyl-2-oxobutanoic acid => 2-Dehydropantoate. 5,10-Methylenetetrahydrofolate + 3-Methyl-2-oxobutanoic acid + H2O <=> Tetrahydrofolate + 2-Dehydropantoate (R01226, EC 2.1.2.11). Catalysed by 3-methyl-2-oxobutanoate hydroxymethyltransferase: panB (BZ21_4114).
Step 3: 2-Dehydropantoate <=> (R)-Pantoate. (R)-Pantoate + NADP+ <=> 2-Dehydropantoate + NADPH + H+ (R02472, EC 1.1.1.169). Catalysed by 2-dehydropantoate 2-reductase: BZ21_189.
Step 4: New starting compound: L-Aspartate => beta-Alanine. L-Aspartate <=> beta-Alanine + CO2 (R00489, EC 4.1.1.11). Catalysed by aspartate 1-decarboxylase: panD (BZ21_4112).
Step 5: (R)-Pantoate + beta-Alanine => Pantothenate. ATP + (R)-Pantoate + beta-Alanine <=> AMP + Diphosphate + Pantothenate (R02473, EC 6.3.2.1). Catalysed by pantoate--beta-alanine ligase: panC (BZ21_4113).

## Reaction sequence 2
Step 1: Pantothenate => D-4'-Phosphopantothenate. ATP + Pantothenate <=> ADP + D-4'-Phosphopantothenate (R03018, EC 2.7.1.33). Catalysed by type I pantothenate kinase: coaA (BZ21_3636).
Step 2: D-4'-Phosphopantothenate => (R)-4'-Phosphopantothenoyl-L-cysteine. CTP + D-4'-Phosphopantothenate + L-Cysteine <=> CMP + Diphosphate + (R)-4'-Phosphopantothenoyl-L-cysteine (R04231, EC 6.3.2.5). Catalysed by phosphopantothenoylcysteine decarboxylase / phosphopantothenate---cysteine ligase: coaBC (BZ21_3388).
Step 3: (R)-4'-Phosphopantothenoyl-L-cysteine => Pantetheine 4'-phosphate. (R)-4'-Phosphopantothenoyl-L-cysteine <=> Pantetheine 4'-phosphate + CO2 (R03269, EC 4.1.1.36). Catalysed by phosphopantothenoylcysteine decarboxylase / phosphopantothenate---cysteine ligase: coaBC.
Step 4: Pantetheine 4'-phosphate <=> Dephospho-CoA. ATP + Pantetheine 4'-phosphate <=> Diphosphate + Dephospho-CoA (R03035, EC 2.7.7.3). Catalysed by pantetheine-phosphate adenylyltransferase: coaD (BZ21_3393).
Step 5: Dephospho-CoA => CoA. ATP + Dephospho-CoA <=> ADP + CoA (R00130, EC 2.7.1.24). Catalysed by dephospho-CoA kinase: coaE (BZ21_4086).

## Further reactions
Pantetheine 4'-phosphate <=> Dephospho-CoA. Dephospho-CoA + H2O <=> Pantetheine 4'-phosphate + AMP (R03036, EC 3.6.1.9). Catalysed by nucleoside triphosphate diphosphatase: mazG (BZ21_4136).
CoA + Apo-[acyl-carrier protein] => Acyl-carrier protein + Adenosine 3',5'-bisphosphate. CoA + Apo-[acyl-carrier protein] <=> Adenosine 3',5'-bisphosphate + Acyl-carrier protein (R01625, EC 2.7.8.7). Catalysed by holo-[acyl-carrier protein] synthase: acpS (BZ21_2187).
Acyl-carrier protein => Pantetheine 4'-phosphate + Apo-[acyl-carrier protein]. Acyl-carrier protein + H2O <=> Pantetheine 4'-phosphate + Apo-[acyl-carrier protein] (R01623, EC 3.1.4.14). Catalysed by acyl carrier protein phosphodiesterase: BZ21_171.
Pyruvate => (S)-2-Acetolactate. (S)-2-Acetolactate + CO2 <=> 2 Pyruvate (R00226, EC 2.2.1.6). Catalysed by acetolactate synthase I/II/III large subunit: ilvB (BZ21_1497), ilvB (BZ21_3483), ilvB (BZ21_4059); acetolactate synthase I/III small subunit: ilvN (BZ21_1498), ilvN (BZ21_4060); acetolactate synthase II small subunit: ilvM (BZ21_3484).
(S)-2-Acetolactate => (R)-2,3-Dihydroxy-3-methylbutanoate. (R)-2,3-Dihydroxy-3-methylbutanoate + NADP+ <=> (S)-2-Acetolactate + NADPH + H+ (R04439, EC 1.1.1.86). Catalysed by ketol-acid reductoisomerase: ilvC (BZ21_3494).
(R)-2,3-Dihydroxy-3-methylbutanoate => 3-Methyl-2-oxobutanoic acid. (R)-2,3-Dihydroxy-3-methylbutanoate <=> 3-Methyl-2-oxobutanoic acid + H2O (R04441, EC 4.2.1.9). Catalysed by dihydroxy-acid dehydratase: ilvD (BZ21_3486).
Pantetheine => Pantetheine 4'-phosphate. ATP + Pantetheine <=> ADP + Pantetheine 4'-phosphate (R02971, EC 2.7.1.33). Catalysed by type I pantothenate kinase: coaA.
N-((R)-Pantothenoyl)-L-cysteine => (R)-4'-Phosphopantothenoyl-L-cysteine. ATP + N-((R)-Pantothenoyl)-L-cysteine <=> ADP + (R)-4'-Phosphopantothenoyl-L-cysteine (R04391, EC 2.7.1.33). Catalysed by type I pantothenate kinase: coaA.

The pathway described above: Pantothenate and CoA biosynthesis - Yersinia pseudotuberculosis MD67
KEGG pathway ypu00770
Class: Metabolism > Metabolism of cofactors and vitamins

## Modules complete in this genome
Valine/isoleucine biosynthesis, pyruvate => valine / 2-oxobutanoate => isoleucine (M00019)
Pantothenate biosynthesis, valine/L-aspartate => pantothenate (M00119)
Coenzyme A biosynthesis, pantothenate => CoA (M00120)
